A KEGG organism pathway
Organism: Dactylosporangium aurantiacum (Prokaryotes > Bacteria > Actinomycetota > Dactylosporangium) (part 1 of 3)
Genes are placed on KEGG's reference pathway by orthology. The organism may not use every step.

Reaction sequence 1 (genes listed for only part of it):
Step 1: Malonyl-CoA <=> 3,5,7,9,11,13,15-Heptaoxo-hexadecanoyl-[acp]. 8 Malonyl-CoA + Acyl-carrier protein <=> 3,5,7,9,11,13,15-Heptaoxo-hexadecanoyl-[acp] + 8 CO2 + 8 CoA (R09258, EC 2.3.1.-). Catalysed by minimal PKS ketosynthase (KS/KS alpha): Daura_28650, Daura_37850; minimal PKS chain-length factor (CLF/KS beta): Daura_28645, Daura_37855; minimal PKS acyl carrier protein: Daura_28640, Daura_37920.
Step 2: 3,5,7,9,11,13,15-Heptaoxo-hexadecanoyl-[acp] <=> 7,9,12-Octaketide intermediate 1 (R09259). Catalysed by minimal PKS ketosynthase (KS/KS alpha): Daura_28650, Daura_37850; minimal PKS chain-length factor (CLF/KS beta): Daura_28645, Daura_37855; minimal PKS acyl carrier protein: Daura_28640, Daura_37920.
Step 3: 7,9,12-Octaketide intermediate 1 <=> 7,9,12-Octaketide intermediate 2. 7,9,12-Octaketide intermediate 1 + NADPH + H+ <=> 7,9,12-Octaketide intermediate 2 + NADP+ (R09262, EC 1.1.1.-). Catalysed by ketoreductase: fabG (Daura_28620).
Step 4: 7,9,12-Octaketide intermediate 2 <=> 7,9,12-Octaketide intermediate 3. 7,9,12-Octaketide intermediate 2 <=> 7,9,12-Octaketide intermediate 3 + 2 H2O (R09265, EC 4.2.1.-). Catalysed by aromatase: Daura_28615.
Step 5: 7,9,12-Octaketide intermediate 3 <=> Octaketide bicyclic intermediate. 7,9,12-Octaketide intermediate 3 <=> Octaketide bicyclic intermediate + H2O (R09305, EC 4.-.-.-). Catalysed by cyclase: Daura_32910.
Step 6: From the substrate of step 1: Malonamoyl-[acyl-carrier protein] + Malonyl-CoA <=> 18-Carbamoyl-3,5,7,9,11,13,15,17-octaoxooctadecanoyl-[acp]. Malonamoyl-[acyl-carrier protein] + 8 Malonyl-CoA <=> 18-Carbamoyl-3,5,7,9,11,13,15,17-octaoxooctadecanoyl-[acp] + 8 CO2 + 8 CoA (R11516, EC 2.3.1.260). Catalysed by minimal PKS ketosynthase (KS/KS alpha): Daura_28650, Daura_37850; minimal PKS chain-length factor (CLF/KS beta): Daura_28645, Daura_37855; minimal PKS acyl carrier protein: Daura_28640, Daura_37920.
Step 7: 18-Carbamoyl-3,5,7,9,11,13,15,17-octaoxooctadecanoyl-[acp] <=> C-9 Reduced nonaketamide. 18-Carbamoyl-3,5,7,9,11,13,15,17-octaoxooctadecanoyl-[acp] + NADPH + H+ <=> C-9 Reduced nonaketamide + NADP+ (R06642, EC 1.1.1.-). Catalysed by ketoreductase: fabG.
Step 8: C-9 Reduced nonaketamide <=> Nonaketamide monocyclic intermediate. Reaction R09187. No gene is listed for this step.
Step 9: Nonaketamide monocyclic intermediate <=> Nonaketamide tricyclic intermediate (R09188). Catalysed by cyclase: Daura_37900.
Step 10: From the substrate of step 6: Malonyl-CoA <=> 3,5,7,9,11,13,15,17,19-Nonaoxo-eicosanoyl-[acp]. 10 Malonyl-CoA + Acyl-carrier protein <=> 3,5,7,9,11,13,15,17,19-Nonaoxo-eicosanoyl-[acp] + 10 CO2 + 10 CoA (R06643, EC 2.3.1.235, 2.3.1.-). Catalysed by minimal PKS ketosynthase (KS/KS alpha): Daura_28650, Daura_37850; minimal PKS chain-length factor (CLF/KS beta): Daura_28645, Daura_37855; minimal PKS acyl carrier protein: Daura_28640, Daura_37920.
Step 11: 3,5,7,9,11,13,15,17,19-Nonaoxo-eicosanoyl-[acp] => 7,9,12-Decaketide intermediate 1. Reaction R09260. No gene is listed for this step.
Step 12: 7,9,12-Decaketide intermediate 1 <=> 7,9,12-Decaketide intermediate 2. 7,9,12-Decaketide intermediate 1 + NADPH + H+ <=> 7,9,12-Decaketide intermediate 2 + NADP+ (R09263, EC 1.1.1.-). Catalysed by ketoreductase: fabG.
Step 13: 7,9,12-Decaketide intermediate 2 <=> 7,9,12-Decaketide intermediate 3. Reaction R09266. No gene is listed for this step.
Step 14: 7,9,12-Decaketide intermediate 3 <=> Deoxynogalonate (R09325). Catalysed by cyclase: Daura_37900.
Step 15: From the product of step 10: 3,5,7,9,11,13,15,17,19-Nonaoxo-eicosanoyl-[acp] <=> 7,12-Decaketide intermediate 1. 3,5,7,9,11,13,15,17,19-Nonaoxo-eicosanoyl-[acp] <=> 7,12-Decaketide intermediate 1 + H2O (R09268, EC 4.2.1.-). Catalysed by C7-C12 aromatase (ARO/CYC): Daura_37865.
Step 16: 7,12-Decaketide intermediate 1 <=> Decaketide tricyclic intermediate (R09350). Catalysed by cyclase: Daura_37900.
Step 17: From the product of step 10: 3,5,7,9,11,13,15,17,19-Nonaoxo-eicosanoyl-[acp] <=> 9,14-Decaketide intermediate 1. Reaction R09269. No gene is listed for this step.

Reaction sequence 2:
Step 1: Pyruvate <=> (S)-2-Acetolactate. (S)-2-Acetolactate + CO2 <=> 2 Pyruvate (R00226, EC 2.2.1.6). Catalysed by acetolactate synthase I/II/III large subunit: Daura_07255, Daura_28320; acetolactate synthase I/III small subunit: ilvN (Daura_07260), ilvN (Daura_28315).
Step 2: (S)-2-Acetolactate <=> 3-Hydroxy-3-methyl-2-oxobutanoic acid (R05071, EC 1.1.1.86). Catalysed by ketol-acid reductoisomerase: ilvC (Daura_07265).
Step 3: 3-Hydroxy-3-methyl-2-oxobutanoic acid <=> (R)-2,3-Dihydroxy-3-methylbutanoate. (R)-2,3-Dihydroxy-3-methylbutanoate + NADP+ <=> 3-Hydroxy-3-methyl-2-oxobutanoic acid + NADPH + H+ (R04440, EC 1.1.1.86). Catalysed by ketol-acid reductoisomerase: ilvC.
* Alternative to steps 2-3: (S)-2-Acetolactate => (R)-2,3-Dihydroxy-3-methylbutanoate. (R)-2,3-Dihydroxy-3-methylbutanoate + NADP+ <=> (S)-2-Acetolactate + NADPH + H+ (R04439, EC 1.1.1.86). Catalysed by ketol-acid reductoisomerase: ilvC.
Step 4: (R)-2,3-Dihydroxy-3-methylbutanoate <=> 3-Methyl-2-oxobutanoic acid. (R)-2,3-Dihydroxy-3-methylbutanoate <=> 3-Methyl-2-oxobutanoic acid + H2O (R04441, EC 4.2.1.9). Catalysed by dihydroxy-acid dehydratase: ilvD (Daura_07250).
Step 5: 3-Methyl-2-oxobutanoic acid <=> L-Valine. L-Valine + 2-Oxoglutarate <=> 3-Methyl-2-oxobutanoic acid + L-Glutamate (R01214, EC 2.6.1.42). Catalysed by branched-chain amino acid aminotransferase: Daura_07290, Daura_44745, Daura_48950.
Step 6: New starting compound: 2-Oxobutanoate <=> (S)-2-Aceto-2-hydroxybutanoate. Pyruvate + 2-Oxobutanoate <=> (S)-2-Aceto-2-hydroxybutanoate + CO2 (R08648, EC 2.2.1.6). Catalysed by acetolactate synthase I/II/III large subunit: Daura_07255, Daura_28320; acetolactate synthase I/III small subunit: ilvN.
Step 7: (S)-2-Aceto-2-hydroxybutanoate <=> (R)-3-Hydroxy-3-methyl-2-oxopentanoate (R05069, EC 1.1.1.86). Catalysed by ketol-acid reductoisomerase: ilvC.
Step 8: (R)-3-Hydroxy-3-methyl-2-oxopentanoate <=> (R)-2,3-Dihydroxy-3-methylpentanoate. (R)-2,3-Dihydroxy-3-methylpentanoate + NADP+ <=> (R)-3-Hydroxy-3-methyl-2-oxopentanoate + NADPH + H+ (R05068, EC 1.1.1.86). Catalysed by ketol-acid reductoisomerase: ilvC.
Step 9: (R)-2,3-Dihydroxy-3-methylpentanoate <=> (S)-3-Methyl-2-oxopentanoic acid. (R)-2,3-Dihydroxy-3-methylpentanoate <=> (S)-3-Methyl-2-oxopentanoic acid + H2O (R05070, EC 4.2.1.9). Catalysed by dihydroxy-acid dehydratase: ilvD.
Step 10: (S)-3-Methyl-2-oxopentanoic acid <=> L-Isoleucine. L-Isoleucine + 2-Oxoglutarate <=> (S)-3-Methyl-2-oxopentanoic acid + L-Glutamate (R02199, EC 2.6.1.42). Catalysed by branched-chain amino acid aminotransferase: Daura_07290, Daura_44745, Daura_48950.

Reaction sequence 3:
Step 1: 5-Phospho-alpha-D-ribose 1-diphosphate <=> 1-(5-Phospho-D-ribosyl)-ATP. 1-(5-Phospho-D-ribosyl)-ATP + Diphosphate <=> ATP + 5-Phospho-alpha-D-ribose 1-diphosphate (R01071, EC 2.4.2.17). Catalysed by ATP phosphoribosyltransferase: Daura_40610.
Step 2: 1-(5-Phospho-D-ribosyl)-ATP <=> Phosphoribosyl-AMP. 1-(5-Phospho-D-ribosyl)-ATP + H2O <=> Phosphoribosyl-AMP + Diphosphate (R04035, EC 3.6.1.31). Catalysed by phosphoribosyl-ATP pyrophosphohydrolase: Daura_40615.
Step 3: Phosphoribosyl-AMP <=> 5-(5-Phospho-D-ribosylaminoformimino)-1-(5-phosphoribosyl)-imidazole-4-carboxamide. Phosphoribosyl-AMP + H2O <=> 5-(5-Phospho-D-ribosylaminoformimino)-1-(5-phosphoribosyl)-imidazole-4-carboxamide (R04037, EC 3.5.4.19). Catalysed by phosphoribosyl-AMP cyclohydrolase: hisI (Daura_42385).
Step 4: 5-(5-Phospho-D-ribosylaminoformimino)-1-(5-phosphoribosyl)-imidazole-4-carboxamide <=> N-(5'-Phospho-D-1'-ribulosylformimino)-5-amino-1-(5''-phospho-D-ribosyl)-4-imidazolecarboxamide (R04640, EC 5.3.1.16). Catalysed by phosphoribosyl isomerase A: priA (Daura_42465).
Step 5: N-(5'-Phospho-D-1'-ribulosylformimino)-5-amino-1-(5''-phospho-D-ribosyl)-4-imidazolecarboxamide <=> D-erythro-1-(Imidazol-4-yl)glycerol 3-phosphate. N-(5'-Phospho-D-1'-ribulosylformimino)-5-amino-1-(5''-phospho-D-ribosyl)-4-imidazolecarboxamide + L-Glutamine <=> D-erythro-1-(Imidazol-4-yl)glycerol 3-phosphate + 1-(5'-Phosphoribosyl)-5-amino-4-imidazolecarboxamide + L-Glutamate (R04558, EC 4.3.2.10). Catalysed by imidazole glycerol-phosphate synthase subunit HisF: hisF (Daura_42460); imidazole glycerol-phosphate synthase subunit HisH: hisH (Daura_42475).
Step 6: D-erythro-1-(Imidazol-4-yl)glycerol 3-phosphate <=> 3-(Imidazol-4-yl)-2-oxopropyl phosphate. D-erythro-1-(Imidazol-4-yl)glycerol 3-phosphate <=> 3-(Imidazol-4-yl)-2-oxopropyl phosphate + H2O (R03457, EC 4.2.1.19). Catalysed by imidazoleglycerol-phosphate dehydratase: hisB (Daura_42485).
Step 7: 3-(Imidazol-4-yl)-2-oxopropyl phosphate <=> L-Histidinol phosphate. L-Histidinol phosphate + 2-Oxoglutarate <=> 3-(Imidazol-4-yl)-2-oxopropyl phosphate + L-Glutamate (R03243, EC 2.6.1.9). Catalysed by histidinol-phosphate aminotransferase: hisC (Daura_01435), Daura_42490, Daura_44895.
Step 8: L-Histidinol phosphate <=> L-Histidinol. L-Histidinol phosphate + H2O <=> L-Histidinol + Orthophosphate (R03013, EC 3.1.3.15). Catalysed by histidinol-phosphatase (PHP family): Daura_12525, Daura_28130; histidinol-phosphatase: hisN (Daura_05165), Daura_43455.
Step 9: L-Histidinol <=> L-Histidinal. L-Histidinol + NAD+ <=> L-Histidinal + NADH + H+ (R03012, EC 1.1.1.23). Catalysed by histidinol dehydrogenase: hisD (Daura_42495).
Step 10: L-Histidinal <=> L-Histidine. L-Histidinal + H2O + NAD+ <=> L-Histidine + NADH + H+ (R01163, EC 1.1.1.23). Catalysed by histidinol dehydrogenase: hisD.

Reaction sequence 4:
Step 1: L-Glutamate <=> L-Glutamyl-tRNA(Glu). tRNA(Glu) + L-Glutamate + ATP <=> L-Glutamyl-tRNA(Glu) + Diphosphate + AMP (R05578, EC 6.1.1.17). Catalysed by glutamyl-tRNA synthetase: Daura_43720.
Step 2: L-Glutamyl-tRNA(Glu) <=> (S)-4-Amino-5-oxopentanoate. L-Glutamyl-tRNA(Glu) + NADPH + H+ <=> (S)-4-Amino-5-oxopentanoate + tRNA(Glu) + NADP+ (R04109, EC 1.2.1.70). Catalysed by glutamyl-tRNA reductase: Daura_03365.
Step 3: (S)-4-Amino-5-oxopentanoate <=> 5-Aminolevulinate. 5-Aminolevulinate <=> (S)-4-Amino-5-oxopentanoate (R02272, EC 5.4.3.8). Catalysed by glutamate-1-semialdehyde 2,1-aminomutase: hemL (Daura_00720), Daura_06900, Daura_42525.
Step 4: 5-Aminolevulinate <=> Porphobilinogen. 2 5-Aminolevulinate <=> Porphobilinogen + 2 H2O (R00036, EC 4.2.1.24). Catalysed by porphobilinogen synthase: hemB (Daura_03380).
Step 5: Porphobilinogen <=> Hydroxymethylbilane. 4 Porphobilinogen + H2O <=> Hydroxymethylbilane + 4 Ammonia (R00084, EC 2.5.1.61). Catalysed by hydroxymethylbilane synthase: hemC (Daura_03370).
Step 6: Hydroxymethylbilane <=> Uroporphyrinogen III. Hydroxymethylbilane <=> Uroporphyrinogen III + H2O (R03165, EC 4.2.1.75). Catalysed by uroporphyrinogen-III synthase: Daura_47895; uroporphyrinogen III methyltransferase / synthase: Daura_03375.
Step 7: Uroporphyrinogen III <=> Coproporphyrinogen III. Uroporphyrinogen III <=> Coproporphyrinogen III + 4 CO2 (R03197, EC 4.1.1.37). Catalysed by uroporphyrinogen decarboxylase: hemE (Daura_08800).
Step 8: Coproporphyrinogen III <=> Protoporphyrinogen IX. Coproporphyrinogen III + 2 S-Adenosyl-L-methionine <=> Protoporphyrinogen IX + 2 CO2 + 2 L-Methionine + 2 5'-Deoxyadenosine (R06895, EC 1.3.98.3). Catalysed by oxygen-independent coproporphyrinogen III oxidase: Daura_41220.
Step 9: Protoporphyrinogen IX <=> Protoporphyrin. Protoporphyrinogen IX + 3 Oxygen <=> Protoporphyrin + 3 Hydrogen peroxide (R03222, EC 1.3.3.4). Catalysed by protoporphyrinogen/coproporphyrinogen III oxidase: hemG (Daura_08815).
Step 10: Protoporphyrin <=> Heme. Protoporphyrin + Fe2+ <=> Heme + 2 H+ (R00310, EC 4.98.1.1). Catalysed by protoporphyrin/coproporphyrin ferrochelatase: Daura_09905.

Reaction sequence 5:
Step 1: D-Glyceraldehyde 3-phosphate + Pyruvate <=> 1-Deoxy-D-xylulose 5-phosphate. Pyruvate + D-Glyceraldehyde 3-phosphate <=> 1-Deoxy-D-xylulose 5-phosphate + CO2 (R05636, EC 2.2.1.7). Catalysed by 1-deoxy-D-xylulose-5-phosphate synthase: dxs (Daura_08720).
Step 2: 1-Deoxy-D-xylulose 5-phosphate <=> 2-C-Methyl-D-erythritol 4-phosphate. 2-C-Methyl-D-erythritol 4-phosphate + NADP+ <=> 1-Deoxy-D-xylulose 5-phosphate + NADPH + H+ (R05688, EC 1.1.1.267). Catalysed by 1-deoxy-D-xylulose-5-phosphate reductoisomerase: dxr (Daura_07895).
Step 3: 2-C-Methyl-D-erythritol 4-phosphate <=> 4-(Cytidine 5'-diphospho)-2-C-methyl-D-erythritol. 2-C-Methyl-D-erythritol 4-phosphate + CTP <=> 4-(Cytidine 5'-diphospho)-2-C-methyl-D-erythritol + Diphosphate (R05633, EC 2.7.7.60). Catalysed by 2-C-methyl-D-erythritol 4-phosphate cytidylyltransferase: Daura_01370.
Step 4: 4-(Cytidine 5'-diphospho)-2-C-methyl-D-erythritol <=> 2-Phospho-4-(cytidine 5'-diphospho)-2-C-methyl-D-erythritol. 4-(Cytidine 5'-diphospho)-2-C-methyl-D-erythritol + ATP <=> 2-Phospho-4-(cytidine 5'-diphospho)-2-C-methyl-D-erythritol + ADP (R05634, EC 2.7.1.148). Catalysed by 4-diphosphocytidyl-2-C-methyl-D-erythritol kinase: Daura_04235.
Step 5: 2-Phospho-4-(cytidine 5'-diphospho)-2-C-methyl-D-erythritol <=> 2-C-Methyl-D-erythritol 2,4-cyclodiphosphate. 2-Phospho-4-(cytidine 5'-diphospho)-2-C-methyl-D-erythritol <=> 2-C-Methyl-D-erythritol 2,4-cyclodiphosphate + CMP (R05637, EC 4.6.1.12). Catalysed by 2-C-methyl-D-erythritol 2,4-cyclodiphosphate synthase: Daura_01385.
Step 6: 2-C-Methyl-D-erythritol 2,4-cyclodiphosphate <=> 1-Hydroxy-2-methyl-2-butenyl 4-diphosphate. 2-C-Methyl-D-erythritol 2,4-cyclodiphosphate + 2 Reduced ferredoxin <=> 1-Hydroxy-2-methyl-2-butenyl 4-diphosphate + H2O + 2 Oxidized ferredoxin (R08689, EC 1.17.7.1). Catalysed by (E)-4-hydroxy-3-methylbut-2-enyl-diphosphate synthase: ispG (Daura_07905). Alternatively: 1-Hydroxy-2-methyl-2-butenyl 4-diphosphate + H2O + Oxidized flavodoxin <=> 2-C-Methyl-D-erythritol 2,4-cyclodiphosphate + Reduced flavodoxin (R10859, EC 1.17.7.3). Catalysed by (E)-4-hydroxy-3-methylbut-2-enyl-diphosphate synthase: ispG.
Step 7: 1-Hydroxy-2-methyl-2-butenyl 4-diphosphate <=> Isopentenyl diphosphate. 1-Hydroxy-2-methyl-2-butenyl 4-diphosphate + 2 Reduced ferredoxin + 2 H+ <=> Isopentenyl diphosphate + 2 Oxidized ferredoxin + H2O (R05884, EC 1.17.7.4). Catalysed by 4-hydroxy-3-methylbut-2-en-1-yl diphosphate reductase: Daura_04760.
Step 8: Isopentenyl diphosphate <=> Dimethylallyl diphosphate (R01123, EC 5.3.3.2). Catalysed by isopentenyl-diphosphate Delta-isomerase: idi (Daura_50575).

Reaction sequence 6:
Step 1: L-Glutamyl-tRNA(Glu) <=> (S)-4-Amino-5-oxopentanoate. Reaction R04109 (Daura_03365), as in step 2 of reaction sequence 4.
Step 2: (S)-4-Amino-5-oxopentanoate <=> 5-Aminolevulinate. Reaction R02272 (hemL, Daura_06900, Daura_42525), as in step 3 of reaction sequence 4.
Step 3: 5-Aminolevulinate <=> Porphobilinogen. Reaction R00036 (hemB), as in step 4 of reaction sequence 4.
Step 4: Porphobilinogen <=> Hydroxymethylbilane. Reaction R00084 (hemC), as in step 5 of reaction sequence 4.
Step 5: Hydroxymethylbilane <=> Uroporphyrinogen III. Reaction R03165 (Daura_47895, Daura_03375), as in step 6 of reaction sequence 4.
Step 6: Uroporphyrinogen III <=> Precorrin 2. 2 S-Adenosyl-L-methionine + Uroporphyrinogen III <=> 2 S-Adenosyl-L-homocysteine + Precorrin 2 (R03194, EC 2.1.1.107). Catalysed by uroporphyrin-III C-methyltransferase / precorrin-2 dehydrogenase / sirohydrochlorin ferrochelatase: cobA (Daura_44885); uroporphyrinogen III methyltransferase / synthase: Daura_03375.
Step 7: Precorrin 2 <=> Sirohydrochlorin. Precorrin 2 + NAD+ <=> Sirohydrochlorin + NADH + H+ (R03947, EC 1.3.1.76). Catalysed by uroporphyrin-III C-methyltransferase / precorrin-2 dehydrogenase / sirohydrochlorin ferrochelatase: cobA.
Step 8: Sirohydrochlorin <=> Siroheme. Siroheme + 2 H+ <=> Fe2+ + Sirohydrochlorin (R02864, EC 4.99.1.4). Catalysed by uroporphyrin-III C-methyltransferase / precorrin-2 dehydrogenase / sirohydrochlorin ferrochelatase: cobA.

Reaction sequence 7:
Step 1: L-Aspartate <=> 4-Phospho-L-aspartate. ATP + L-Aspartate <=> ADP + 4-Phospho-L-aspartate (R00480, EC 2.7.2.4). Catalysed by aspartate kinase: Daura_49225.
Step 2: 4-Phospho-L-aspartate <=> L-Aspartate 4-semialdehyde. L-Aspartate 4-semialdehyde + Orthophosphate + NADP+ <=> 4-Phospho-L-aspartate + NADPH + H+ (R02291, EC 1.2.1.11). Catalysed by aspartate-semialdehyde dehydrogenase: Daura_43140, Daura_49220.
Step 3: L-Aspartate 4-semialdehyde <=> L-Homoserine. L-Homoserine + NAD+ <=> L-Aspartate 4-semialdehyde + NADH + H+ (R01773, EC 1.1.1.3). Catalysed by homoserine dehydrogenase: Daura_06575. Alternatively: L-Homoserine + NADP+ <=> L-Aspartate 4-semialdehyde + NADPH + H+ (R01775, EC 1.1.1.3). Catalysed by homoserine dehydrogenase: Daura_06575.
Step 4: L-Homoserine <=> O-Phospho-L-homoserine. ATP + L-Homoserine <=> ADP + O-Phospho-L-homoserine (R01771, EC 2.7.1.39). Catalysed by homoserine kinase: Daura_06600.
Step 5: O-Phospho-L-homoserine <=> L-Threonine. O-Phospho-L-homoserine + H2O <=> L-Threonine + Orthophosphate (R01466, EC 4.2.3.1). Catalysed by threonine synthase: Daura_02430, Daura_06580.

Reaction sequence 8 (genes listed for only part of it):
Step 1: Geranylgeranyl diphosphate <=> Prephytoene diphosphate. 2 Geranylgeranyl diphosphate <=> Diphosphate + Prephytoene diphosphate (R02065, EC 2.5.1.32). Catalysed by 15-cis-phytoene synthase: Daura_50565.
Step 2: Prephytoene diphosphate <=> 15-cis-Phytoene. Prephytoene diphosphate <=> Diphosphate + 15-cis-Phytoene (R04218, EC 2.5.1.32). Catalysed by 15-cis-phytoene synthase: Daura_50565.
Step 3: 15-cis-Phytoene <=> 15,9'-dicis-Phytofluene. Reaction R09653. No gene is listed for this step.
Step 4: 15,9'-dicis-Phytofluene <=> 9,15,9'-tricis-zeta-Carotene. Reaction R09654. No gene is listed for this step.
Step 5: 9,15,9'-tricis-zeta-Carotene <=> 9,9'-dicis-zeta-Carotene. Reaction R09655. No gene is listed for this step.
Step 6: 9,9'-dicis-zeta-Carotene <=> 7,9,9'-tricis-Neurosporene. Reaction R09656. No gene is listed for this step.
Step 7: 7,9,9'-tricis-Neurosporene <=> 7,9,7',9'-tetracis-Lycopene. Reaction R09658. No gene is listed for this step.
Step 8: 7,9,7',9'-tetracis-Lycopene <=> Lycopene. Reaction R07512. No gene is listed for this step.
Step 9: From the product of step 2: 15-cis-Phytoene <=> all-trans-Phytofluene. 15-cis-Phytoene + Acceptor <=> all-trans-Phytofluene + Reduced acceptor (R09692, EC 1.3.99.28, 1.3.99.29, 1.3.99.31). Catalysed by phytoene desaturase: crtI (Daura_50570).
Step 10: all-trans-Phytofluene <=> all-trans-zeta-Carotene. all-trans-Phytofluene + Acceptor <=> all-trans-zeta-Carotene + Reduced acceptor (R04787, EC 1.3.99.28, 1.3.99.29, 1.3.99.31). Catalysed by phytoene desaturase: crtI.
Step 11: all-trans-zeta-Carotene <=> all-trans-Neurosporene. all-trans-zeta-Carotene + Reduced acceptor + Oxygen <=> all-trans-Neurosporene + 2 H2O + Acceptor (R04798, EC 1.3.99.26, 1.3.99.28, 1.3.99.31). Catalysed by phytoene desaturase: crtI.
Step 12: all-trans-Neurosporene <=> Lycopene. all-trans-Neurosporene + Reduced acceptor + Oxygen <=> Lycopene + Acceptor + 2 H2O (R04800, EC 1.3.99.26, 1.3.99.31). Catalysed by phytoene desaturase: crtI.

Reaction sequence 9:
Step 1: Ammonia <=> L-Glutamine. ATP + L-Glutamate + Ammonia <=> ADP + Orthophosphate + L-Glutamine (R00253, EC 6.3.1.2). Catalysed by glutamine synthetase: Daura_07960, Daura_28240, Daura_28590, Daura_32030, glnA (Daura_43360), glnA (Daura_43395).
Step 2: L-Glutamine <=> Carbamoyl phosphate. 2 ATP + L-Glutamine + HCO3- + H2O <=> 2 ADP + Orthophosphate + L-Glutamate + Carbamoyl phosphate (R00575, EC 6.3.5.5). Catalysed by carbamoyl-phosphate synthase large subunit: carB (Daura_40740); carbamoyl-phosphate synthase small subunit: carA (Daura_40745).
Step 3: Carbamoyl phosphate <=> L-Citrulline. Carbamoyl phosphate + L-Ornithine <=> Orthophosphate + L-Citrulline (R01398, EC 2.1.3.3). Catalysed by ornithine carbamoyltransferase: argF (Daura_40525).
Step 4: L-Citrulline <=> N-(L-Arginino)succinate. ATP + L-Citrulline + L-Aspartate <=> AMP + Diphosphate + N-(L-Arginino)succinate (R01954, EC 6.3.4.5). Catalysed by argininosuccinate synthase: argG (Daura_01845).
Step 5: N-(L-Arginino)succinate <=> L-Arginine. N-(L-Arginino)succinate <=> Fumarate + L-Arginine (R01086, EC 4.3.2.1). Catalysed by argininosuccinate lyase: argH (Daura_40515).
Step 6: L-Arginine <=> CO2 + Ammonia. L-Arginine + 2 H2O <=> L-Ornithine + CO2 + 2 Ammonia (R13308, EC 3.5.3.27). Catalysed by arginine dihydrolase: Daura_00615, Daura_24880, Daura_43895.

Reaction sequence 10:
Step 1: L-Valine <=> 3-Methyl-2-oxobutanoic acid. Reaction R01214 (Daura_07290, Daura_44745, Daura_48950), as in step 5 of reaction sequence 2.
Step 2: 3-Methyl-2-oxobutanoic acid <=> 2-Dehydropantoate. 5,10-Methylenetetrahydrofolate + 3-Methyl-2-oxobutanoic acid + H2O <=> Tetrahydrofolate + 2-Dehydropantoate (R01226, EC 2.1.2.11). Catalysed by 3-methyl-2-oxobutanoate hydroxymethyltransferase: panB (Daura_43405).
Step 3: 2-Dehydropantoate <=> (R)-Pantoate. (R)-Pantoate + NADP+ <=> 2-Dehydropantoate + NADPH + H+ (R02472, EC 1.1.1.169). Catalysed by 2-dehydropantoate 2-reductase: Daura_37050.
Step 4: New starting compound: L-Aspartate <=> beta-Alanine. L-Aspartate <=> beta-Alanine + CO2 (R00489, EC 4.1.1.11, 4.1.1.15). Catalysed by aspartate 1-decarboxylase: Daura_01230, Daura_34390; glutamate decarboxylase: Daura_31700.
Step 5: (R)-Pantoate + beta-Alanine <=> Pantothenate. ATP + (R)-Pantoate + beta-Alanine <=> AMP + Diphosphate + Pantothenate (R02473, EC 6.3.2.1). Catalysed by pantoate--beta-alanine ligase: panC (Daura_01225).

Reaction sequence 11:
Step 1: 3-Methyl-2-oxobutanoic acid + Acetyl-CoA <=> alpha-Isopropylmalate. alpha-Isopropylmalate + CoA <=> Acetyl-CoA + 3-Methyl-2-oxobutanoic acid + H2O (R01213, EC 2.3.3.13). Catalysed by 2-isopropylmalate synthase: cimA (Daura_07305), leuA (Daura_49235).
Step 2: alpha-Isopropylmalate <=> (2R,3S)-3-Isopropylmalate. alpha-Isopropylmalate <=> 2-Isopropylmaleate + H2O (R03968, EC 4.2.1.33). Catalysed by 3-isopropylmalate/(R)-2-methylmalate dehydratase large subunit: leuC (Daura_07475); 3-isopropylmalate/(R)-2-methylmalate dehydratase small subunit: leuD (Daura_07480). Then: (2R,3S)-3-Isopropylmalate <=> 2-Isopropylmaleate + H2O (R04001, EC 4.2.1.33). Catalysed by 3-isopropylmalate/(R)-2-methylmalate dehydratase large subunit: leuC; 3-isopropylmalate/(R)-2-methylmalate dehydratase small subunit: leuD.
Step 3: (2R,3S)-3-Isopropylmalate => 4-Methyl-2-oxopentanoate. (2R,3S)-3-Isopropylmalate + NAD+ <=> (2S)-2-Isopropyl-3-oxosuccinate + NADH + H+ (R04426, EC 1.1.1.85). Catalysed by 3-isopropylmalate dehydrogenase: Daura_07285. Then: 4-Methyl-2-oxopentanoate + CO2 <=> (2S)-2-Isopropyl-3-oxosuccinate (R01652). Non-enzymatic.

Reaction sequence 12:
Step 1: D-Glucose 1-phosphate <=> dTDP-glucose. dTTP + D-Glucose 1-phosphate <=> Diphosphate + dTDP-glucose (R02328, EC 2.7.7.24). Catalysed by glucose-1-phosphate thymidylyltransferase: rfbA (Daura_36910), Daura_37935.
Step 2: dTDP-glucose <=> dTDP-4-oxo-6-deoxy-D-glucose. dTDP-glucose <=> dTDP-4-oxo-6-deoxy-D-glucose + H2O (R06513, EC 4.2.1.46). Catalysed by dTDP-glucose 4,6-dehydratase: rfbB (Daura_36915), Daura_50785.
Step 3: dTDP-4-oxo-6-deoxy-D-glucose <=> dTDP-4-dehydro-beta-L-rhamnose (R06514, EC 5.1.3.13). Catalysed by dTDP-4-dehydrorhamnose 3,5-epimerase: Daura_36905.
Step 4: dTDP-4-dehydro-beta-L-rhamnose <=> dTDP-L-rhamnose. dTDP-L-rhamnose + NADP+ <=> dTDP-4-dehydro-beta-L-rhamnose + NADPH + H+ (R02777, EC 1.1.1.133). Catalysed by dTDP-4-dehydrorhamnose reductase: Daura_26445, rfbD (Daura_36920), Daura_40845.

Reaction sequence 13:
Step 1: Dimethylallyl diphosphate + Isopentenyl diphosphate <=> Geranyl diphosphate. Dimethylallyl diphosphate + Isopentenyl diphosphate <=> Diphosphate + Geranyl diphosphate (R01658, EC 2.5.1.1). Catalysed by geranylgeranyl diphosphate synthase, type I: Daura_42860.
Step 2: Geranyl diphosphate + Isopentenyl diphosphate <=> trans,trans-Farnesyl diphosphate. Geranyl diphosphate + Isopentenyl diphosphate <=> Diphosphate + trans,trans-Farnesyl diphosphate (R02003, EC 2.5.1.10). Catalysed by geranylgeranyl diphosphate synthase, type I: Daura_42860.
Step 3: trans,trans-Farnesyl diphosphate + Isopentenyl diphosphate <=> Geranylgeranyl diphosphate. trans,trans-Farnesyl diphosphate + Isopentenyl diphosphate <=> Diphosphate + Geranylgeranyl diphosphate (R02061, EC 2.5.1.29). Catalysed by geranylgeranyl diphosphate synthase, type I: Daura_42860.

Reaction sequence 14 (genes listed for only part of it):
Step 1: GTP <=> 2,5-Diamino-6-(5-phospho-D-ribosylamino)pyrimidin-4(3H)-one. GTP + 4 H2O <=> Formate + 2,5-Diamino-6-(5-phospho-D-ribosylamino)pyrimidin-4(3H)-one + 2 Orthophosphate (R00425, EC 3.5.4.25). Catalysed by GTP cyclohydrolase II: Daura_23810, Daura_33405; 3,4-dihydroxy 2-butanone 4-phosphate synthase / GTP cyclohydrolase II: Daura_40640.
Step 2: 2,5-Diamino-6-(5-phospho-D-ribosylamino)pyrimidin-4(3H)-one <=> 5-Amino-6-(5'-phosphoribosylamino)uracil. 2,5-Diamino-6-(5-phospho-D-ribosylamino)pyrimidin-4(3H)-one + H2O <=> 5-Amino-6-(5'-phosphoribosylamino)uracil + Ammonia (R03459, EC 3.5.4.26). Catalysed by diaminohydroxyphosphoribosylaminopyrimidine deaminase / 5-amino-6-(5-phosphoribosylamino)uracil reductase: ribD (Daura_40650).
Step 3: 5-Amino-6-(5'-phosphoribosylamino)uracil <=> 5-Amino-6-(5'-phospho-D-ribitylamino)uracil. 5-Amino-6-(5'-phospho-D-ribitylamino)uracil + NADP+ <=> 5-Amino-6-(5'-phosphoribosylamino)uracil + NADPH + H+ (R03458, EC 1.1.1.193). Catalysed by diaminohydroxyphosphoribosylaminopyrimidine deaminase / 5-amino-6-(5-phosphoribosylamino)uracil reductase: ribD.
Step 4: 5-Amino-6-(5'-phospho-D-ribitylamino)uracil <=> 5-Amino-6-(1-D-ribitylamino)uracil. Reaction R07280. No gene is listed for this step.
Step 5: New starting compound: D-Ribulose 5-phosphate <=> L-3,4-Dihydroxybutan-2-one 4-phosphate. D-Ribulose 5-phosphate <=> L-3,4-Dihydroxybutan-2-one 4-phosphate + Formate (R07281, EC 4.1.99.12). Catalysed by 3,4-dihydroxy 2-butanone 4-phosphate synthase / GTP cyclohydrolase II: Daura_40640.
Step 6: 5-Amino-6-(1-D-ribitylamino)uracil + L-3,4-Dihydroxybutan-2-one 4-phosphate <=> 6,7-Dimethyl-8-(D-ribityl)lumazine. 5-Amino-6-(1-D-ribitylamino)uracil + L-3,4-Dihydroxybutan-2-one 4-phosphate <=> 6,7-Dimethyl-8-(D-ribityl)lumazine + 2 H2O + Orthophosphate (R04457, EC 2.5.1.78). Catalysed by 6,7-dimethyl-8-ribityllumazine synthase: Daura_40635.
Step 7: 6,7-Dimethyl-8-(D-ribityl)lumazine <=> Riboflavin. 2 6,7-Dimethyl-8-(D-ribityl)lumazine <=> Riboflavin + 5-Amino-6-(1-D-ribitylamino)uracil (R00066, EC 2.5.1.9). Catalysed by riboflavin synthase: Daura_40645.
Step 8: Riboflavin <=> FMN. ATP + Riboflavin <=> ADP + FMN (R00549, EC 2.7.1.26). Catalysed by riboflavin kinase / FMN adenylyltransferase: Daura_08085.
Step 9: FMN <=> FAD. ATP + FMN <=> Diphosphate + FAD (R00161, EC 2.7.7.2). Catalysed by riboflavin kinase / FMN adenylyltransferase: Daura_08085.

Reaction sequence 15 (genes listed for only part of it):
Step 1: Pretetramid <=> 6-Methylpretetramide. S-Adenosyl-L-methionine + Pretetramid <=> S-Adenosyl-L-homocysteine + 6-Methylpretetramide (R09189, EC 2.1.1.-). Catalysed by C-methyltransferase: Daura_37880.
Step 2: 6-Methylpretetramide <=> 4-Hydroxy-6-methylpretetramide. Reaction R05463. No gene is listed for this step.
Step 3: 4-Hydroxy-6-methylpretetramide <=> 4-Keto-anhydrotetracycline. 4-Hydroxy-6-methylpretetramide + NADPH + Oxygen + H+ <=> 4-Keto-anhydrotetracycline + NADP+ + H2O (R05462, EC 1.14.13.233). Catalysed by 6-methylpretetramide 4-monooxygenase / 4-hydroxy-6-methylpretetramide 12a-monooxygenase: Daura_37895.
* Alternative to steps 2-3: 6-Methylpretetramide => 4-Keto-anhydrotetracycline. 6-Methylpretetramide + 2 NADPH + 2 H+ + 2 Oxygen <=> 4-Keto-anhydrotetracycline + 2 NADP+ + 2 H2O (R09190, EC 1.14.13.232, 1.14.13.233). Catalysed by 6-methylpretetramide 4-monooxygenase / 4-hydroxy-6-methylpretetramide 12a-monooxygenase: Daura_37895.
Step 4: 4-Keto-anhydrotetracycline <=> 4-Amino-anhydrotetracycline (R09197). Catalysed by aminotransferase: dapC (Daura_37945).
Step 5: 4-Amino-anhydrotetracycline <=> Anhydrotetracycline. 4-Amino-anhydrotetracycline + 2 S-Adenosyl-L-methionine <=> Anhydrotetracycline + 2 S-Adenosyl-L-homocysteine (R09191, EC 2.1.1.335). Catalysed by 4-amino-anhydrotetracycline N4-methyltransferase: Daura_37845.
Step 6: Anhydrotetracycline <=> 5a,11a-Dehydrotetracycline. Anhydrotetracycline + Oxygen + NADPH + H+ <=> 5a,11a-Dehydrotetracycline + NADP+ + H2O (R04060, EC 1.14.13.38). Catalysed by anhydrotetracycline 6-monooxygenase / 5a,11a-dehydrotetracycline 5-monooxygenase: Daura_37815, Daura_37840.
Step 7: 5a,11a-Dehydrotetracycline <=> Tetracycline. Tetracycline + Coenzyme F420 <=> 5a,11a-Dehydrotetracycline + Reduced coenzyme F420 (R05459, EC 1.3.98.4). Catalysed by 5a,11a-dehydrotetracycline reductase: Daura_37940.
Step 8: From the product of step 6: 5a,11a-Dehydrotetracycline <=> 5a,11a-Dehydrooxytetracycline. 5a,11a-Dehydrotetracycline + NADPH + H+ + Oxygen <=> 5a,11a-Dehydrooxytetracycline + NADP+ + H2O (R09198, EC 1.14.13.234). Catalysed by anhydrotetracycline 6-monooxygenase / 5a,11a-dehydrotetracycline 5-monooxygenase: Daura_37815, Daura_37840.
Step 9: 5a,11a-Dehydrooxytetracycline <=> Oxytetracycline. Oxytetracycline + Coenzyme F420 <=> 5a,11a-Dehydrooxytetracycline + Reduced coenzyme F420 (R09192, EC 1.3.98.4). Catalysed by 5a,11a-dehydrotetracycline reductase: Daura_37940.

Reaction sequence 16 (genes listed for only part of it):
Step 1: L-Aspartate <=> 4-Phospho-L-aspartate. Reaction R00480 (Daura_49225), as in step 1 of reaction sequence 7.
Step 2: 4-Phospho-L-aspartate <=> L-Aspartate 4-semialdehyde. Reaction R02291 (Daura_43140, Daura_49220), as in step 2 of reaction sequence 7.
Step 3: L-Aspartate 4-semialdehyde <=> (2S,4S)-4-Hydroxy-2,3,4,5-tetrahydrodipicolinate. L-Aspartate 4-semialdehyde + Pyruvate <=> (2S,4S)-4-Hydroxy-2,3,4,5-tetrahydrodipicolinate + H2O (R10147, EC 4.3.3.7). Catalysed by 4-hydroxy-tetrahydrodipicolinate synthase: dapA (Daura_08135), Daura_26825.
Step 4: (2S,4S)-4-Hydroxy-2,3,4,5-tetrahydrodipicolinate <=> 2,3,4,5-Tetrahydrodipicolinate. 2,3,4,5-Tetrahydrodipicolinate + NAD+ + H2O <=> (2S,4S)-4-Hydroxy-2,3,4,5-tetrahydrodipicolinate + NADH + H+ (R04198, EC 1.17.1.8). Catalysed by 4-hydroxy-tetrahydrodipicolinate reductase: Daura_08105. Alternatively: 2,3,4,5-Tetrahydrodipicolinate + NADP+ + H2O <=> (2S,4S)-4-Hydroxy-2,3,4,5-tetrahydrodipicolinate + NADPH + H+ (R04199, EC 1.17.1.8). Catalysed by 4-hydroxy-tetrahydrodipicolinate reductase: Daura_08105.
Step 5: 2,3,4,5-Tetrahydrodipicolinate <=> LL-2,6-Diaminoheptanedioate. Reaction R07613. No gene is listed for this step.
Step 6: LL-2,6-Diaminoheptanedioate <=> meso-2,6-Diaminoheptanedioate (R02735, EC 5.1.1.7). Catalysed by diaminopimelate epimerase: Daura_08390.
Step 7: meso-2,6-Diaminoheptanedioate <=> L-Lysine. meso-2,6-Diaminoheptanedioate <=> L-Lysine + CO2 (R00451, EC 4.1.1.20). Catalysed by diaminopimelate decarboxylase: lysA (Daura_06570).

Reaction sequence 17:
Step 1: Chorismate <=> Anthranilate. Chorismate + Ammonia <=> Anthranilate + Pyruvate + H2O (R00985, EC 4.1.3.27). Catalysed by anthranilate synthase component I: Daura_42380. Alternatively: Chorismate + L-Glutamine <=> Anthranilate + Pyruvate + L-Glutamate (R00986, EC 4.1.3.27). Catalysed by anthranilate synthase component I: Daura_42380.
Step 2: Anthranilate <=> N-(5-Phospho-D-ribosyl)anthranilate. N-(5-Phospho-D-ribosyl)anthranilate + Diphosphate <=> Anthranilate + 5-Phospho-alpha-D-ribose 1-diphosphate (R01073, EC 2.4.2.18). Catalysed by anthranilate phosphoribosyltransferase: trpD (Daura_43190).
Step 3: N-(5-Phospho-D-ribosyl)anthranilate <=> 1-(2-Carboxyphenylamino)-1-deoxy-D-ribulose 5-phosphate (R03509, EC 5.3.1.24). Catalysed by phosphoribosyl isomerase A: priA.
Step 4: 1-(2-Carboxyphenylamino)-1-deoxy-D-ribulose 5-phosphate <=> Indoleglycerol phosphate. 1-(2-Carboxyphenylamino)-1-deoxy-D-ribulose 5-phosphate <=> Indoleglycerol phosphate + CO2 + H2O (R03508, EC 4.1.1.48). Catalysed by indole-3-glycerol phosphate synthase: trpC (Daura_42360).
Step 5: Indoleglycerol phosphate <=> L-Tryptophan. L-Serine + Indoleglycerol phosphate <=> L-Tryptophan + D-Glyceraldehyde 3-phosphate + H2O (R02722, EC 4.2.1.20). Catalysed by tryptophan synthase alpha chain: Daura_42350, trpA (Daura_47185); tryptophan synthase beta chain: trpB (Daura_42355), trpB (Daura_47180); tryptophan synthase beta chain: Daura_39310.

Reaction sequence 18 (genes listed for only part of it):
Step 1: Phosphoenolpyruvate + D-Erythrose 4-phosphate <=> 2-Dehydro-3-deoxy-D-arabino-heptonate 7-phosphate. Phosphoenolpyruvate + D-Erythrose 4-phosphate + H2O <=> 2-Dehydro-3-deoxy-D-arabino-heptonate 7-phosphate + Orthophosphate (R01826, EC 2.5.1.54). Catalysed by 3-deoxy-7-phosphoheptulonate synthase: Daura_14355, Daura_42900.
Step 2: 2-Dehydro-3-deoxy-D-arabino-heptonate 7-phosphate <=> 3-Dehydroquinate. 2-Dehydro-3-deoxy-D-arabino-heptonate 7-phosphate <=> 3-Dehydroquinate + Orthophosphate (R03083, EC 4.2.3.4). Catalysed by 3-dehydroquinate synthase: aroB (Daura_40790).
Step 3: 3-Dehydroquinate <=> 3-Dehydroshikimate. Reaction R03084. No gene is listed for this step.
Step 4: 3-Dehydroshikimate <=> Shikimate. Reaction R02413. No gene is listed for this step.
Step 5: Shikimate <=> Shikimate 3-phosphate. ATP + Shikimate <=> ADP + Shikimate 3-phosphate (R02412, EC 2.7.1.71). Catalysed by shikimate kinase: Daura_40795.
Step 6: Shikimate 3-phosphate <=> 5-O-(1-Carboxyvinyl)-3-phosphoshikimate. Phosphoenolpyruvate + Shikimate 3-phosphate <=> Orthophosphate + 5-O-(1-Carboxyvinyl)-3-phosphoshikimate (R03460, EC 2.5.1.19). Catalysed by 3-phosphoshikimate 1-carboxyvinyltransferase: aroA (Daura_05180), aroA (Daura_43450).
Step 7: 5-O-(1-Carboxyvinyl)-3-phosphoshikimate <=> Chorismate. 5-O-(1-Carboxyvinyl)-3-phosphoshikimate <=> Chorismate + Orthophosphate (R01714, EC 4.2.3.5). Catalysed by chorismate synthase: aroC (Daura_40800).

Reaction sequence 19 (genes listed for only part of it):
Step 1: Acetyl-CoA + Oxaloacetate <=> Citrate. Citrate + CoA <=> Acetyl-CoA + H2O + Oxaloacetate (R00351, EC 2.3.3.1). Catalysed by citrate synthase: Daura_10850, Daura_34720, Daura_49100.
Step 2: Citrate <=> cis-Aconitate. Citrate <=> cis-Aconitate + H2O (R01325, EC 4.2.1.3). Catalysed by aconitate hydratase A / 2-methylisocitrate dehydratase: Daura_09785.
Step 3: cis-Aconitate <=> Isocitrate. Isocitrate <=> cis-Aconitate + H2O (R01900, EC 4.2.1.3). Catalysed by aconitate hydratase A / 2-methylisocitrate dehydratase: Daura_09785.
Step 4: Isocitrate <=> Glyoxylate. Reaction R00479. No gene is listed for this step.

Name of this pathway: Biosynthesis of secondary metabolites - Dactylosporangium aurantiacum
KEGG pathway daur01110
Class: Pathway map
